SRR9220730.asm1 (Gibbons-Lab/2021_microbiome_course_data): Amino acid metabolism: Valine, Leucine and Isoleucine biosynthesis
Organism: an organism or community that the file does not name
3 reactions and 3 genes.
The model file names no subsystems; reactions are grouped by the subsystem or pathway that their identifiers have in BiGG, VMH, KEGG or MetaCyc, so a group may be only a fragment of its pathway.

1. Acetolactate synthase (step 2)
   2-(alpha-Hydroxyethyl)thiamine diphosphate + Pyruvate => (S)-2-Acetolactate + Thiamine diphosphate  (cytosol)
   Genes: k141_25_131 or k141_25_132

2. Ketol-acid reductoisomerase
   (S)-2-Aceto-2-hydroxybutanoate => (R)-3-Hydroxy-3-methyl-2-oxopentanoate  (cytosol)
   Genes: k141_46_10

3. Ketol-acid reductoisomerase, (R)-2,3-Dihydroxy-3-methylpentanoate forming
   (R)-3-Hydroxy-3-methyl-2-oxopentanoate + H+ + NADPH => (R)-2,3-Dihydroxy-3-methylpentanoate + NADP+  (cytosol)
   Genes: k141_46_10